1897034.0 (lanl/friendlyNets): mevalonate pathway III (archaea)
Organism: Firmicutes bacterium CAG:321_26_22
3 reactions.
The model file names no subsystems; reactions are grouped by the subsystem or pathway that their identifiers have in BiGG, VMH, KEGG or MetaCyc, so a group may be only a fragment of its pathway.

1. rxn43975_c0, EC 2.7.1.185
   ATP + Mevalonic acid => (3R)-5-hydroxy-3-methyl-3-(phosphonatooxy)pentanoate + ADP + H+  (cytosol)

2. (R)-mevalonate 3-phosphate 5-hosphotransferase, EC 2.7.1.186
   ATP + (3R)-5-hydroxy-3-methyl-3-(phosphonatooxy)pentanoate => (3R)-3-methyl-3,5-bis(phosphonatooxy)pentanoate + ADP + H+  (cytosol)

3. rxn41263_c0, EC 4.1.1.110
   H+ + (3R)-3-methyl-3,5-bis(phosphonatooxy)pentanoate => Isopentenyl phosphate + Phosphate + CO2  (cytosol)